# Pyrimidine metabolism - Streptomyces malaysiensis subsp. malaysiensis DSM 4137
KEGG pathway smal00240
Organism: Streptomyces malaysiensis subsp. malaysiensis DSM 4137 (Prokaryotes > Bacteria > Actinomycetota > Streptomyces)
Derived from the reference map by orthology, which does not show that the pathway is active here.
Class: Metabolism > Nucleotide metabolism

## Pyrimidine deoxyribonucleotide biosynthesis, UDP => dTTP (module M00938, complete in this genome)
1. UDP => dUDP. dUDP + Thioredoxin disulfide + H2O <=> Thioredoxin + UDP (R02018, EC 1.17.4.1). Catalysed by ribonucleoside-diphosphate reductase alpha chain: SMALA_5720, SMALA_5178; ribonucleoside-diphosphate reductase beta chain: SMALA_5177.
2. dUDP <=> dUTP. ATP + dUDP <=> ADP + dUTP (R02331, EC 2.7.4.6). Catalysed by nucleoside-diphosphate kinase: SMALA_2611.
3. dUTP => dUMP. dUTP + H2O <=> dUMP + Diphosphate (R02100, EC 3.6.1.23). Catalysed by dUTP diphosphatase: SMALA_5769.
4. dUMP => dTMP. 5,10-Methylenetetrahydrofolate + dUMP + NADPH + H+ <=> Tetrahydrofolate + dTMP + NADP+ (R06613, EC 2.1.1.148). Catalysed by thymidylate synthase (FAD): SMALA_5667.
5. dTMP => dTDP. ATP + dTMP <=> ADP + dTDP (R02094, EC 2.7.4.9). Catalysed by dTMP kinase: SMALA_3657.
6. dTDP <=> dTTP. ATP + dTDP <=> ADP + dTTP (R02093, EC 2.7.4.6). Catalysed by nucleoside-diphosphate kinase: SMALA_2611.

## Pyrimidine ribonucleotide biosynthesis, UMP => UDP/UTP,CDP/CTP (module M00052, complete in this genome)
1. UMP <=> UDP. ATP + UMP <=> ADP + UDP (R00158, EC 2.7.4.22). Catalysed by uridylate kinase: SMALA_5579.
2. UDP <=> UTP. ATP + UDP <=> ADP + UTP (R00156, EC 2.7.4.6). Catalysed by nucleoside-diphosphate kinase: SMALA_2611.
3. UTP => CTP. ATP + UTP + Ammonia <=> ADP + Orthophosphate + CTP (R00571, EC 6.3.4.2). Catalysed by CTP synthase: SMALA_1726. Alternatively: ATP + UTP + L-Glutamine + H2O <=> ADP + Orthophosphate + CTP + L-Glutamate (R00573, EC 6.3.4.2). Catalysed by CTP synthase: SMALA_1726.
4. CTP <=> CDP. ATP + CDP <=> ADP + CTP (R00570, EC 2.7.4.6). Catalysed by nucleoside-diphosphate kinase: SMALA_2611.

## Deoxyribonucleotide biosynthesis, ADP/GDP/CDP/UDP => dATP/dGTP/dCTP/dUTP (module M00053, complete in this genome)
1. ADP => dADP. dADP + Thioredoxin disulfide + H2O <=> Thioredoxin + ADP (R02017, EC 1.17.4.1). Catalysed by ribonucleoside-diphosphate reductase alpha chain: SMALA_5720, SMALA_5178; ribonucleoside-diphosphate reductase beta chain: SMALA_5177.
2. dADP => dATP. ATP + dADP <=> ADP + dATP (R01137, EC 2.7.4.6). Catalysed by nucleoside-diphosphate kinase: SMALA_2611.
3. New starting compound: GDP => dGDP. dGDP + Thioredoxin disulfide + H2O <=> GDP + Thioredoxin (R02019, EC 1.17.4.1). Catalysed by ribonucleoside-diphosphate reductase alpha chain: SMALA_5720, SMALA_5178; ribonucleoside-diphosphate reductase beta chain: SMALA_5177.
4. dGDP => dGTP. ATP + dGDP <=> ADP + dGTP (R01857, EC 2.7.4.6). Catalysed by nucleoside-diphosphate kinase: SMALA_2611.
5. New starting compound: CDP => dCDP. dCDP + Thioredoxin disulfide + H2O <=> Thioredoxin + CDP (R02024, EC 1.17.4.1). Catalysed by ribonucleoside-diphosphate reductase alpha chain: SMALA_5720, SMALA_5178; ribonucleoside-diphosphate reductase beta chain: SMALA_5177.
6. dCDP <=> dCTP. ATP + dCDP <=> ADP + dCTP (R02326, EC 2.7.4.6). Catalysed by nucleoside-diphosphate kinase: SMALA_2611.
7. New starting compound: UDP => dUDP. Reaction R02018 (SMALA_5720, SMALA_5178, SMALA_5177), as in step 1 of module M00938.
8. dUDP <=> dUTP. Reaction R02331 (SMALA_2611), as in step 2 of module M00938.

## De novo pyrimidine biosynthesis, glutamine (+ PRPP) => UMP (module M00051, partly present)
1. L-Glutamine => Carbamoyl phosphate. 2 ATP + L-Glutamine + HCO3- + H2O <=> 2 ADP + Orthophosphate + L-Glutamate + Carbamoyl phosphate (R00575, EC 6.3.5.5). Catalysed by carbamoyl-phosphate synthase large subunit: SMALA_6537; carbamoyl-phosphate synthase small subunit: SMALA_6536.
2. Carbamoyl phosphate => N-Carbamoyl-L-aspartate. Carbamoyl phosphate + L-Aspartate <=> Orthophosphate + N-Carbamoyl-L-aspartate (R01397, EC 2.1.3.2). Catalysed by aspartate carbamoyltransferase catalytic subunit: SMALA_6533.
3. N-Carbamoyl-L-aspartate <=> (S)-Dihydroorotate. (S)-Dihydroorotate + H2O <=> N-Carbamoyl-L-aspartate (R01993, EC 3.5.2.3). Catalysed by dihydroorotase: SMALA_6534.
4. (S)-Dihydroorotate <=> Orotate. (S)-Dihydroorotate + Quinone <=> Orotate + Hydroquinone (R01868, EC 1.3.5.2). Catalysed by dihydroorotate dehydrogenase: SMALA_6538.
5. Orotate + 5-Phospho-alpha-D-ribose 1-diphosphate <=> Orotidine 5'-phosphate. Orotidine 5'-phosphate + Diphosphate <=> Orotate + 5-Phospho-alpha-D-ribose 1-diphosphate (R01870, EC 2.4.2.10). Catalysed by orotate phosphoribosyltransferase: SMALA_4099.
6. Orotidine 5'-phosphate => UMP. Orotidine 5'-phosphate <=> UMP + CO2 (R00965, EC 4.1.1.23). Catalysed by orotidine-5'-phosphate decarboxylase: SMALA_6539.

## Pyrimidine degradation, uracil => beta-alanine, thymine => 3-aminoisobutanoate (module M00046, partly present)
1. Uracil <=> 5,6-Dihydrouracil. Reaction R00978 or R00977. No gene is listed for this step.
2. 5,6-Dihydrouracil <=> 3-Ureidopropionate. 5,6-Dihydrouracil + H2O <=> 3-Ureidopropionate (R02269, EC 3.5.2.2). Catalysed by dihydropyrimidinase: SMALA_6075.
3. 3-Ureidopropionate => beta-Alanine. 3-Ureidopropionate + H2O <=> beta-Alanine + CO2 + Ammonia (R00905, EC 3.5.1.6). Catalysed by beta-ureidopropionase: SMALA_6073; beta-ureidopropionase / N-carbamoyl-L-amino-acid hydrolase: SMALA_3173.
4. New starting compound: Thymine <=> (R)-5,6-Dihydrothymine. Reaction R01415 or R11026. No gene is listed for this step.
5. (R)-5,6-Dihydrothymine <=> (R)-3-Ureidoisobutyrate. (R)-5,6-Dihydrothymine + H2O <=> (R)-3-Ureidoisobutyrate (R03055, EC 3.5.2.2). Catalysed by dihydropyrimidinase: SMALA_6075.
6. (R)-3-Ureidoisobutyrate => (R)-3-Amino-2-methylpropanoate. (R)-3-Ureidoisobutyrate + H2O <=> (R)-3-Amino-2-methylpropanoate + CO2 + Ammonia (R04666, EC 3.5.1.6). Catalysed by beta-ureidopropionase: SMALA_6073; beta-ureidopropionase / N-carbamoyl-L-amino-acid hydrolase: SMALA_3173.

## Further reactions
- Aminoacrylate => 3-Oxopropanoate. Aminoacrylate + H2O <=> 3-Oxopropanoate + Ammonia (R09983, EC 3.5.1.-). Catalysed by aminoacrylate hydrolase: SMALA_8352.
- 3-Oxopropanoate => 3-Hydroxypropanoate. 3-Hydroxypropanoate + NADP+ <=> 3-Oxopropanoate + NADPH + H+ (R09289, EC 1.1.1.-). Catalysed by 3-hydroxypropanoate dehydrogenase: SMALA_5241, SMALA_0477, SMALA_4926.
- Uracil => UMP. UMP + Diphosphate <=> Uracil + 5-Phospho-alpha-D-ribose 1-diphosphate (R00966, EC 2.4.2.9). Catalysed by uracil phosphoribosyltransferase: SMALA_3757; pyrimidine operon attenuation protein / uracil phosphoribosyltransferase: SMALA_6532.
- UMP => Uridine. UMP + H2O <=> Uridine + Orthophosphate (R00963, EC 3.1.3.5). Catalysed by 5'-nucleotidase: SMALA_3542; 5'-nucleotidase: SMALA_2943.
- Uridine => UMP. ATP + Uridine <=> ADP + UMP (R00964, EC 2.7.1.48). Catalysed by uridine kinase: SMALA_3251.
- Uracil <=> Pseudouridine 5'-phosphate. Uracil + D-Ribose 5-phosphate <=> Pseudouridine 5'-phosphate + H2O (R01055, EC 4.2.1.70). Catalysed by pseudouridylate synthase: SMALA_7248.
- Uridine => UMP. UTP + Uridine <=> UDP + UMP (R00967). Catalysed by uridine kinase: SMALA_3251.
- Uridine => UMP. GTP + Uridine <=> GDP + UMP (R00968, EC 2.7.1.48). Catalysed by uridine kinase: SMALA_3251.
- Uridine => UMP. ITP + Uridine <=> IDP + UMP (R00970). Catalysed by uridine kinase: SMALA_3251.
- Uridine => UMP. dGTP + Uridine <=> dGDP + UMP (R01880). Catalysed by uridine kinase: SMALA_3251.
- Uridine => UMP. dTTP + Uridine <=> dTDP + UMP (R02097). Catalysed by uridine kinase: SMALA_3251.
- Uridine => UMP. dCTP + Uridine <=> dCDP + UMP (R02327). Catalysed by uridine kinase: SMALA_3251.
- Uridine => UMP. dUTP + Uridine <=> dUDP + UMP (R02332). Catalysed by uridine kinase: SMALA_3251.
- dUMP => dUDP. ATP + dUMP <=> ADP + dUDP (R02098, EC 2.7.4.9). Catalysed by dTMP kinase: SMALA_3657.
- dUMP => Deoxyuridine. dUMP + H2O <=> Deoxyuridine + Orthophosphate (R02102, EC 3.1.3.5). Catalysed by 5'-nucleotidase: SMALA_3542; 5'-nucleotidase: SMALA_2943.
- Deoxyuridine => dUMP. ATP + Deoxyuridine <=> ADP + dUMP (R02099, EC 2.7.1.21). Catalysed by thymidine kinase: SMALA_5753.
- Deoxyuridine <=> Uracil. Deoxyuridine + Orthophosphate <=> Uracil + 2-Deoxy-D-ribose 1-phosphate (R02484, EC 2.4.2.4). Catalysed by thymidine phosphorylase: SMALA_3263.
- dTMP => Thymidine. dTMP + H2O <=> Thymidine + Orthophosphate (R01569, EC 3.1.3.5). Catalysed by 5'-nucleotidase: SMALA_3542; 5'-nucleotidase: SMALA_2943.
- Thymidine => dTMP. ATP + Thymidine <=> ADP + dTMP (R01567, EC 2.7.1.21). Catalysed by thymidine kinase: SMALA_5753.
- Thymidine <=> Thymine + 2-Deoxy-D-ribose 1-phosphate. Thymidine + Orthophosphate <=> Thymine + 2-Deoxy-D-ribose 1-phosphate (R01570, EC 2.4.2.4). Catalysed by thymidine phosphorylase: SMALA_3263.
- dTTP => dTMP. dTTP + H2O <=> dTMP + Diphosphate (R11323, EC 3.6.1.-). Catalysed by nucleoside triphosphate pyrophosphatase: SMALA_3233.
- UTP => UMP. UTP + H2O <=> UMP + Diphosphate (R00662, EC 3.6.1.-). Catalysed by nucleoside triphosphate pyrophosphatase: SMALA_3233.
- CTP => CMP. CTP + H2O <=> CMP + Diphosphate (R00515, EC 3.6.1.-). Catalysed by nucleoside triphosphate pyrophosphatase: SMALA_3233.
- Cytosine => Uracil. Cytosine + H2O <=> Uracil + Ammonia (R00974, EC 3.5.4.1). Catalysed by cytosine/creatinine deaminase: SMALA_4415.
- Cytidine => CMP. ATP + Cytidine <=> ADP + CMP (R00513, EC 2.7.1.48). Catalysed by uridine kinase: SMALA_3251.
- CMP => Cytidine. CMP + H2O <=> Cytidine + Orthophosphate (R00511, EC 3.1.3.5). Catalysed by 5'-nucleotidase: SMALA_3542; 5'-nucleotidase: SMALA_2943.
- Cytidine => CMP. UTP + Cytidine <=> UDP + CMP (R00516). Catalysed by uridine kinase: SMALA_3251.
- CMP <=> CDP. ATP + CMP <=> ADP + CDP (R00512, EC 2.7.4.25). Catalysed by CMP/dCMP kinase: SMALA_1715.
- dCMP => Deoxycytidine. dCMP + H2O <=> Deoxycytidine + Orthophosphate (R01664, EC 3.1.3.5). Catalysed by 5'-nucleotidase: SMALA_3542; 5'-nucleotidase: SMALA_2943.
- dCMP <=> dCDP. ATP + dCMP <=> ADP + dCDP (R01665, EC 2.7.4.25). Catalysed by CMP/dCMP kinase: SMALA_1715.
- 2'-Deoxy-5-hydroxymethylcytidine-5'-diphosphate => 2'-Deoxy-5-hydroxymethylcytidine-5'-triphosphate. 2'-Deoxy-5-hydroxymethylcytidine-5'-diphosphate + ATP <=> 2'-Deoxy-5-hydroxymethylcytidine-5'-triphosphate + ADP (R00139, EC 2.7.4.6). Catalysed by nucleoside-diphosphate kinase: SMALA_2611.
- Deoxycytidine => Deoxyuridine. Deoxycytidine + H2O <=> Deoxyuridine + Ammonia (R02485, EC 3.5.4.5). Catalysed by cytidine deaminase: SMALA_3264.
- dCTP => dUTP. dCTP + H2O <=> dUTP + Ammonia (R02325, EC 3.5.4.13). Catalysed by dCTP deaminase: SMALA_4073.
- Cytidine => CMP. GTP + Cytidine <=> GDP + CMP (R00517, EC 2.7.1.48). Catalysed by uridine kinase: SMALA_3251.
- Cytidine => CMP. dATP + Cytidine <=> dADP + CMP (R01548). Catalysed by uridine kinase: SMALA_3251.
- Cytidine => Uridine. Cytidine + H2O <=> Uridine + Ammonia (R01878, EC 3.5.4.5). Catalysed by cytidine deaminase: SMALA_3264.
- Cytidine => CMP. dGTP + Cytidine <=> dGDP + CMP (R02091). Catalysed by uridine kinase: SMALA_3251.
- Cytidine => CMP. dCTP + Cytidine <=> dCDP + CMP (R02371). Catalysed by uridine kinase: SMALA_3251.
- Cytidine => CMP. dUTP + Cytidine <=> dUDP + CMP (R02372). Catalysed by uridine kinase: SMALA_3251.
- 5-Methylcytosine => Thymine. 5-Methylcytosine + H2O <=> Thymine + Ammonia (R01411, EC 3.5.4.1). Catalysed by cytosine/creatinine deaminase: SMALA_4415.
- 2',3'-Cyclic UMP => 3'-UMP. 2',3'-Cyclic UMP + H2O <=> 3'-UMP (R03538, EC 3.1.4.16). Catalysed by 2',3'-cyclic-nucleotide 2'-phosphodiesterase / 3'-nucleotidase: SMALA_1943.
- 3'-UMP => Uridine. 3'-UMP + H2O <=> Uridine + Orthophosphate (R01877, EC 3.1.3.6). Catalysed by 2',3'-cyclic-nucleotide 2'-phosphodiesterase / 3'-nucleotidase: SMALA_1943.
- 2',3'-Cyclic CMP => 3'-CMP. 2',3'-Cyclic CMP + H2O <=> 3'-CMP (R03929, EC 3.1.4.16). Catalysed by 2',3'-cyclic-nucleotide 2'-phosphodiesterase / 3'-nucleotidase: SMALA_1943.
- 3'-CMP => Cytidine. 3'-CMP + H2O <=> Cytidine + Orthophosphate (R02370, EC 3.1.3.6). Catalysed by 2',3'-cyclic-nucleotide 2'-phosphodiesterase / 3'-nucleotidase: SMALA_1943.

## Modules complete in this genome
- Pyrimidine ribonucleotide biosynthesis, UMP => UDP/UTP,CDP/CTP (M00052)
- Deoxyribonucleotide biosynthesis, ADP/GDP/CDP/UDP => dATP/dGTP/dCTP/dUTP (M00053)
- Pyrimidine deoxyribonucleotide biosynthesis, UDP => dTTP (M00938)
